TCA cycle in an organism or community that the file does not name
Subsystem of SRR9205930.asm1 (Gibbons-Lab/2021_microbiome_course_data), a genome-scale metabolic model of an organism or community that the file does not name. It holds 3 reactions and 5 genes.
The model file names no subsystems; reactions are grouped by the subsystem or pathway that their identifiers have in BiGG, VMH, KEGG or MetaCyc, so a group may be only a fragment of its pathway.

1. 2-oxoglutarate synthase (rev), EC 1.2.7.3
   2-Oxoglutarate + CoA + Oxidized ferredoxin → H+ + CO2 + Reduced ferredoxin + Succinyl-CoA  (cytosol)
   Genes: k141_38_261 and k141_38_262

2. Pyruvate carboxylase, EC 6.4.1.1
   ATP + Bicarbonate + Pyruvate → ADP + H+ + Oxaloacetate + Phosphate  (cytosol)
   Genes: k141_38_39

3. Pyruvate dehydrogenase (dihydrolipoamide dehydrogenase) reversible, EC 1.8.1.4
   Dihydrolipoamide + NAD+ → H+ + Lipoamide + NADH  (cytosol)
   Genes: k141_60_171 or k141_9_1

Genes: k141_38_261, k141_38_262, k141_38_39, k141_60_171, k141_9_1